One subsystem of GEM_ADVE_OB3b (junwony/OB3b_GEM), a genome-scale metabolic model of an organism or community that the file does not name: 9 reactions and 6 genes.
The model file names no subsystems; reactions are grouped by the subsystem or pathway that their identifiers have in BiGG, VMH, KEGG or MetaCyc, so a group may be only a fragment of its pathway.

1. acetyl-CoA:3-methyl-2-oxobutanoate C-acetyltransferase (thioester-hydrolysing, carboxymethyl-forming), EC 2.3.3.13, 4.1.3.12
   H2O + Acetyl-CoA + 3-Methyl-2-oxobutanoate → CoA + H+ + 2-Isopropylmalate  (cytosol)
   Genes: ADVE02_v2_12376

2. 2-Isopropylmalate hydro-lyase, EC 4.2.1.33
   2-Isopropylmalate ⇌ H2O + 2-Isopropylmaleate  (cytosol)
   Genes: ADVE02_v2_12339 or ADVE02_v2_11767 or (ADVE02_v2_12339 and ADVE02_v2_11767)

3. 3-Isopropylmalate hydro-lyase, EC 4.2.1.33
   3-Isopropylmalate ⇌ H2O + 2-Isopropylmaleate  (cytosol)
   Genes: ADVE02_v2_12339 or ADVE02_v2_11767 or (ADVE02_v2_12339 and ADVE02_v2_11767)

4. (S)-2-Aceto-2-hydroxybutanoate:NADP+ oxidoreductase (isomerizing), EC 1.1.1.86, 5.4.99.3
   2-Aceto-2-hydroxybutanoate ⇌ (R)-3-Hydroxy-3-methyl-2-oxopentanoate  (cytosol)
   Genes: ADVE02_v2_13727

5. (R)-2,3-Dihydroxy-3-methylpentanoate:NADP+ oxidoreductase (isomerizing), EC 1.1.1.86
   NADP + 2,3-Dihydroxy-3-methylvalerate ⇌ NADPH + H+ + (R)-3-Hydroxy-3-methyl-2-oxopentanoate  (cytosol)
   Genes: ADVE02_v2_13727

6. 3-Isopropylmalate:NAD+ oxidoreductase, EC 1.1.1.85
   NAD + 3-Isopropylmalate ⇌ NADH + H+ + 2-isopropyl-3-oxosuccinate  (cytosol)
   Genes: ADVE02_v2_11144

7. 2-Oxo-4-methyl-3-carboxypentanoate decarboxylation
   2-isopropyl-3-oxosuccinate + H+ → 4MOP + CO2  (cytosol)
   Genes: ADVE02_v2_11144

8. (R)-2,3-Dihydroxy-3-methylpentanoate hydro-lyase, EC 4.2.1.9
   2,3-Dihydroxy-3-methylvalerate → H2O + 3MOP  (cytosol)
   Genes: ADVE02_v2_14345

9. (R)-2,3-Dihydroxy-3-methylbutanoate:NADP+ oxidoreductase (isomerizing), EC 1.1.1.86
   NADP + 2,3-Dihydroxy-isovalerate ⇌ NADPH + H+ + 2-Oxo-3-hydroxyisovalerate  (cytosol)
   Genes: ADVE02_v2_13727

Genes: ADVE02_v2_12376, ADVE02_v2_13727, ADVE02_v2_12339, ADVE02_v2_11767, ADVE02_v2_11144, ADVE02_v2_14345

Subsystem: Valine, leucine and isoleucine biosynthesis